AOryzifermentans (Anna-cell/mimeco): betaxanthin biosynthesis (via dopamine)
Organism: an organism or community that the file does not name
6 reactions and 1 gene.

1. L-Tryptophan decarboxy-lyase, EC 4.1.1.28, 4.1.1.105
   H+ + L-Tryptophan => CO2 + Tryptamine  (cytosol)
   Genes: WP_089179908.1
   KEGG R00685; MetaNetX MNXR101250

2. L-phenylalanine carboxy-lyase (phenylethylamine-forming), EC 4.1.1.28, 4.1.1.26, 4.1.1.27
   H+ + L-Phenylalanine => CO2 + Phenethylamine  (cytosol)
   Genes: WP_089179908.1
   KEGG R00699; MetaNetX MNXR102650

3. L-tyrosine carboxy-lyase (tyramine-forming), EC 4.1.1.28, 4.1.1.25
   H+ + L-Tyrosine => CO2 + Tyramine  (cytosol)
   Genes: WP_089179908.1
   KEGG R00736; MetaNetX MNXR104990

4. 3,4-Dihydroxy-L-phenylalanine carboxy-lyase, EC 4.1.1.28, 4.1.1.25
   H+ + L-Dopa => CO2 + Dopamine  (cytosol)
   Genes: WP_089179908.1
   KEGG R02080; MetaNetX MNXR107302

5. 5-Hydroxy-L-tryptophan decarboxy-lyase, EC 4.1.1.28, 4.1.1.26, 4.1.1.27
   H+ + 5-Hydroxy-L-tryptophan => CO2 + Serotonin  (cytosol)
   Genes: WP_089179908.1
   MetaNetX MNXR107676

6. 5-Hydroxykynurenamine decarboxy-lyase, EC 4.1.1.28, 4.1.1.26, 4.1.1.27
   H+ + 5-Hydroxykynurenine => CO2 + 5-Hydroxykynurenamine  (cytosol)
   Genes: WP_089179908.1
   MetaNetX MNXR109210